PWY-8427 in an organism or community that the file does not name
Subsystem of Rectum.out.p_ctg.gfa.seq.fa.len.circular.fa.179 (ParkinsonLab/ChickenGIT_modeling), a genome-scale metabolic model of an organism or community that the file does not name. It holds 13 reactions and 3 genes.

1. (3R)-3-Hydroxybutanoyl-[acyl-carrier-protein] hydro-lyase, EC 4.2.1.59, 4.2.1.58, 4.2.1.60, 4.2.1.61
   (R)-3-Hydroxybutanoyl-[acyl-carrier protein] -> H2O + But-2-enoyl-[acyl-carrier protein]  (cytosol)

2. 3-hydroxyacyl-[acyl-carrier-protein] dehydratase (n-C4:0), EC 4.2.1.59, 4.2.1.58, 4.2.1.60, 4.2.1.61
   (R)-3-Hydroxyacyl-[acyl-carrier protein] <-> H2O + But-2-enoyl-[acyl-carrier protein]  (cytosol)

3. (3R)-3-Hydroxybutanoyl-[acyl-carrier-protein] hydro-lyase, EC 2.3.1.85, 2.3.1.86
   D-3-Hydroxyhexanoyl-[acp] <-> H2O + (2E)-Hexenoyl-[acp]  (cytosol)
   Genes: Rectum_out_p_ctg_gfa_seq_fa_len_circular_1523221_1524564 or Rectum_out_p_ctg_gfa_seq_fa_len_circular_287271_285607 or Rectum_out_p_ctg_gfa_seq_fa_len_circular_32151_31408

4. (3R)-3-Hydroxypalmitoyl-[acyl-carrier-protein] hydro-lyase, EC 2.3.1.85, 2.3.1.86
   R-3-hydroxypalmitoyl-acyl-carrierprotein- <-> H2O + (2E)-Hexadecenoyl-[acp]  (cytosol)
   Genes: Rectum_out_p_ctg_gfa_seq_fa_len_circular_1523221_1524564 or Rectum_out_p_ctg_gfa_seq_fa_len_circular_287271_285607 or Rectum_out_p_ctg_gfa_seq_fa_len_circular_32151_31408

5. (3R)-3-Hydroxybutanoyl-[acyl-carrier-protein] hydro-lyase, EC 2.3.1.85, 2.3.1.86
   (R)-3-Hydroxydecanoyl-[acyl-carrier protein] <-> H2O + (2E)-Decenoyl-[acp]  (cytosol)
   Genes: Rectum_out_p_ctg_gfa_seq_fa_len_circular_1523221_1524564 or Rectum_out_p_ctg_gfa_seq_fa_len_circular_287271_285607 or Rectum_out_p_ctg_gfa_seq_fa_len_circular_32151_31408

6. (3R)-3-Hydroxybutanoyl-[acyl-carrier-protein] hydro-lyase, EC 2.3.1.85, 2.3.1.86
   (R)-3-Hydroxyoctanoyl-[acyl-carrier protein] -> H2O + (2E)-Octenoyl-[acp]  (cytosol)
   Genes: Rectum_out_p_ctg_gfa_seq_fa_len_circular_1523221_1524564 or Rectum_out_p_ctg_gfa_seq_fa_len_circular_287271_285607 or Rectum_out_p_ctg_gfa_seq_fa_len_circular_32151_31408

7. (3R)-3-Hydroxypalmitoyl-[acyl-carrier-protein] hydro-lyase, EC 2.3.1.85, 2.3.1.86
   HMA <-> H2O + (2E)-Tetradecenoyl-[acp]  (cytosol)
   Genes: Rectum_out_p_ctg_gfa_seq_fa_len_circular_1523221_1524564 or Rectum_out_p_ctg_gfa_seq_fa_len_circular_287271_285607 or Rectum_out_p_ctg_gfa_seq_fa_len_circular_32151_31408

8. (3R)-3-Hydroxypalmitoyl-[acyl-carrier protein] hydro-lyase, EC 4.2.1.59, 4.2.1.58, 4.2.1.60, 4.2.1.61
   R-3-hydroxypalmitoyl-acyl-carrierprotein- <-> H2O + 2-Hexadecenoyl-[acyl-carrier protein]  (cytosol)

9. 3-hydroxyacyl-[acyl-carrier-protein] dehydratase (n-C12:1), EC 4.2.1.59, 4.2.1.58, 4.2.1.60, 4.2.1.61
   (R)-3-hydroxy-cis-dodec-5-enoyl-[acyl-carrier protein] -> H2O + trans-3-cis-5-dodecenoyl-[acyl-carrier protein]  (cytosol)

10. 3-hydroxyacyl-[acyl-carrier-protein] dehydratase (n-C14:1), EC 4.2.1.59, 4.2.1.58, 4.2.1.60, 4.2.1.61
   (R)-3-hydroxy-cis-myristol-7-eoyl-[acyl-carrier protein] -> H2O + trans-3-cis-7-myristoleoyl-[acyl-carrier protein]  (cytosol)

11. 3-hydroxyacyl-[acyl-carrier-protein] dehydratase (n-C16:1), EC 4.2.1.59, 4.2.1.58, 4.2.1.60, 4.2.1.61
   (R)-3-hydroxy-cis-palm-9-eoyl-[acyl-carrier protein] -> H2O + trans-3-cis-9-palmitoleoyl-[acyl-carrier protein]  (cytosol)

12. 3-hydroxyacyl-[acyl-carrier-protein] dehydratase (n-C18:0), EC 4.2.1.59, 4.2.1.58, 4.2.1.60, 4.2.1.61
   R-3-Hydroxyoctadecanoyl-acyl-carrierprotein- -> H2O + trans-octadec-2-enoyl-[acyl-carrier protein]  (cytosol)

13. 3-hydroxyacyl-[acyl-carrier-protein] dehydratase (n-C18:1), EC 4.2.1.59, 4.2.1.58, 4.2.1.60, 4.2.1.61
   (R)-3-hydroxy-cis-vacc-11-enoyl-[acyl-carrier protein] -> H2O + trans-3-cis-11-vacceoyl-[acyl-carrier protein]  (cytosol)

Genes: Rectum_out_p_ctg_gfa_seq_fa_len_circular_1523221_1524564, Rectum_out_p_ctg_gfa_seq_fa_len_circular_287271_285607, Rectum_out_p_ctg_gfa_seq_fa_len_circular_32151_31408